A KEGG organism pathway
Organism: Synechocystis sp. PCC 6714 (Prokaryotes > Bacteria > Cyanobacteriota > Synechocystis)
Projected from a reference pathway through KEGG orthologs, so not all of it need apply to this organism.

Reaction sequence 1 (genes listed for only part of it):
(1) 5-Phospho-alpha-D-ribose 1-diphosphate <=> 1-(5-Phospho-D-ribosyl)-ATP. 1-(5-Phospho-D-ribosyl)-ATP + Diphosphate <=> ATP + 5-Phospho-alpha-D-ribose 1-diphosphate (R01071, EC 2.4.2.17). Catalysed by ATP phosphoribosyltransferase: hisG (D082_27800); ATP phosphoribosyltransferase regulatory subunit: hisS (D082_06090).
(2) 1-(5-Phospho-D-ribosyl)-ATP => Phosphoribosyl-AMP. 1-(5-Phospho-D-ribosyl)-ATP + H2O <=> Phosphoribosyl-AMP + Diphosphate (R04035, EC 3.6.1.31). Catalysed by phosphoribosyl-AMP cyclohydrolase / phosphoribosyl-ATP pyrophosphohydrolase: hisIE (D082_04560).
(3) Phosphoribosyl-AMP => 5-(5-Phospho-D-ribosylaminoformimino)-1-(5-phosphoribosyl)-imidazole-4-carboxamide. Phosphoribosyl-AMP + H2O <=> 5-(5-Phospho-D-ribosylaminoformimino)-1-(5-phosphoribosyl)-imidazole-4-carboxamide (R04037, EC 3.5.4.19). Catalysed by phosphoribosyl-AMP cyclohydrolase / phosphoribosyl-ATP pyrophosphohydrolase: hisIE.
(4) 5-(5-Phospho-D-ribosylaminoformimino)-1-(5-phosphoribosyl)-imidazole-4-carboxamide <=> N-(5'-Phospho-D-1'-ribulosylformimino)-5-amino-1-(5''-phospho-D-ribosyl)-4-imidazolecarboxamide (R04640, EC 5.3.1.16). Catalysed by phosphoribosylformimino-5-aminoimidazole carboxamide ribotide isomerase: hisA (D082_11560).
(5) N-(5'-Phospho-D-1'-ribulosylformimino)-5-amino-1-(5''-phospho-D-ribosyl)-4-imidazolecarboxamide => D-erythro-1-(Imidazol-4-yl)glycerol 3-phosphate. N-(5'-Phospho-D-1'-ribulosylformimino)-5-amino-1-(5''-phospho-D-ribosyl)-4-imidazolecarboxamide + L-Glutamine <=> D-erythro-1-(Imidazol-4-yl)glycerol 3-phosphate + 1-(5'-Phosphoribosyl)-5-amino-4-imidazolecarboxamide + L-Glutamate (R04558, EC 4.3.2.10). Catalysed by imidazole glycerol-phosphate synthase subunit HisF: hisF (D082_12100); imidazole glycerol-phosphate synthase subunit HisH: hisH (D082_25450).
(6) D-erythro-1-(Imidazol-4-yl)glycerol 3-phosphate => 3-(Imidazol-4-yl)-2-oxopropyl phosphate. D-erythro-1-(Imidazol-4-yl)glycerol 3-phosphate <=> 3-(Imidazol-4-yl)-2-oxopropyl phosphate + H2O (R03457, EC 4.2.1.19). Catalysed by imidazoleglycerol-phosphate dehydratase: hisB (D082_06890).
(7) 3-(Imidazol-4-yl)-2-oxopropyl phosphate <=> L-Histidinol phosphate. L-Histidinol phosphate + 2-Oxoglutarate <=> 3-(Imidazol-4-yl)-2-oxopropyl phosphate + L-Glutamate (R03243, EC 2.6.1.9). Catalysed by histidinol-phosphate aminotransferase: hisC (D082_02800).
(8) L-Histidinol phosphate => L-Histidinol. Reaction R03013. No gene is listed for this step.
(9) L-Histidinol => L-Histidinal. L-Histidinol + NAD+ <=> L-Histidinal + NADH + H+ (R03012, EC 1.1.1.23). Catalysed by histidinol dehydrogenase: hisD (D082_11640), hisD (D082_12540).
(10) L-Histidinal => L-Histidine. L-Histidinal + H2O + NAD+ <=> L-Histidine + NADH + H+ (R01163, EC 1.1.1.23). Catalysed by histidinol dehydrogenase: hisD.

Further reactions:
L-Histidine => Hercynine. L-Histidine + 3 S-Adenosyl-L-methionine + H+ <=> Hercynine + 3 S-Adenosyl-L-homocysteine (R01169, EC 2.1.1.44). Catalysed by L-histidine Nalpha-methyltransferase: D082_24200.
Imidazole-4-acetaldehyde => Imidazole-4-acetate. Imidazole-4-acetaldehyde + NAD+ + H2O <=> Imidazole-4-acetate + NADH + H+ (R04065, EC 1.2.1.3). Catalysed by aldehyde dehydrogenase (NAD+): gabD (D082_21820).
N-Formyl-L-aspartate => L-Aspartate. N-Formyl-L-aspartate + H2O <=> Formate + L-Aspartate (R00526, EC 3.5.1.15). Catalysed by aspartoacylase: aspA (D082_18980).

The pathway described above: Histidine metabolism - Synechocystis sp. PCC 6714
KEGG pathway syj00340
Class: Metabolism > Amino acid metabolism
